Genome-scale model of Yarrowia lipolytica W29 (yhong075-sketch/iyali26_gem): Transport, ER membrane to lipid particle
Organism: Yarrowia lipolytica
24 reactions.

reaction | equation | compartment | EC | gene rule | PMID
laurate transport, ER membrane-lipid particle | laurate [endosomal membrane] ⇌ laurate [lipid particle] | several | - | - | -
myristate transport, ER membrane-lipid particle | myristate [endosomal membrane] ⇌ myristate [lipid particle] | several | - | - | -
lignoceric acid transport, ER membrane-lipid particle | lignoceric acid [endosomal membrane] ⇌ lignoceric acid [lipid particle] | several | - | - | -
cerotic acid transport, ER membrane-lipid particle | cerotic acid [endosomal membrane] ⇌ cerotic acid [lipid particle] | several | - | - | -
episterol transport, ER membrane-lipid particle | episterol [endosomal membrane] ⇌ episterol [lipid particle] | several | - | - | -
fecosterol transport, ER membrane-lipid particle | fecosterol [endosomal membrane] ⇌ fecosterol [lipid particle] | several | - | - | -
lanosterol transport, ER membrane-lipid particle | lanosterol [endosomal membrane] ⇌ lanosterol [lipid particle] | several | - | - | -
zymosterol transport, ER membrane-lipid particle | zymosterol [endosomal membrane] ⇌ zymosterol [lipid particle] | several | - | - | -
ergosteryl palmitoleate transport, ER membrane-lipid particle | ergosteryl palmitoleate [endosomal membrane] ⇌ ergosteryl palmitoleate [lipid particle] | several | - | - | -
ergosteryl oleate transport, ER membrane-lipid particle | ergosteryl oleate [endosomal membrane] ⇌ ergosteryl oleate [lipid particle] | several | - | - | -
episteryl palmitoleate transport, ER membrane-lipid particle | episteryl palmitoleate [endosomal membrane] ⇌ episteryl palmitoleate [lipid particle] | several | - | - | -
episteryl oleate transport, ER membrane-lipid particle | episteryl oleate [endosomal membrane] ⇌ episteryl oleate [lipid particle] | several | - | - | -
fecosteryl palmitoleate transport, ER membrane-lipid particle | fecosteryl palmitoleate [endosomal membrane] ⇌ fecosteryl palmitoleate [lipid particle] | several | - | - | -
fecosteryl oleate transport, ER membrane-lipid particle | fecosteryl oleate [endosomal membrane] ⇌ fecosteryl oleate [lipid particle] | several | - | - | -
lanosteryl palmitoleate transport, ER membrane-lipid particle | lanosteryl palmitoleate [endosomal membrane] ⇌ lanosteryl palmitoleate [lipid particle] | several | - | - | -
lanosteryl oleate transport, ER membrane-lipid particle | lanosteryl oleate [endosomal membrane] ⇌ lanosteryl oleate [lipid particle] | several | - | - | -
zymosteryl palmitoleate transport, ER membrane-lipid particle | zymosteryl palmitoleate [endosomal membrane] ⇌ zymosteryl palmitoleate [lipid particle] | several | - | - | -
zymosteryl oleate transport, ER membrane-lipid particle | zymosteryl oleate [endosomal membrane] ⇌ zymosteryl oleate [lipid particle] | several | - | - | -
TAG transport, ER membrane-lipid particle | triglyceride [endosomal membrane] ⇌ triglyceride [lipid particle] | several | - | - | -
phosphatidylcholine transport, ER membrane-lipid particle | phosphatidylcholine [endosomal membrane] ⇌ phosphatidylcholine [lipid particle] | several | - | - | -
phosphatidylethanolamine transport, ER membrane-lipid particle | phosphatidylethanolamine [endosomal membrane] ⇌ phosphatidylethanolamine [lipid particle] | several | - | - | -
1-acylglycerophosphocholine transport, ER membrane-lipid particle | 1-acylglycerophosphocholine [endosomal membrane] ⇌ 1-acylglycerophosphocholine [lipid particle] | several | - | - | -
1-acylglycerophosphoethanolamine transport, ER membrane-lipid particle | 1-acylglycerophosphoethanolamine [endosomal membrane] ⇌ 1-acylglycerophosphoethanolamine [lipid particle] | several | - | - | -
phosphatidate transport, lipid particle-ER membrane | phosphatidate [lipid particle] ⇌ phosphatidate [endosomal membrane] | several | - | - | -